Pathway: DNA replication - Streptococcus dysgalactiae subsp. equisimilis AC-2713
KEGG pathway sdc03030
Organism: Streptococcus dysgalactiae subsp. equisimilis AC-2713 (Prokaryotes > Bacteria > Bacilli > Streptococcus)
Derived from the reference map by orthology, which does not show that the pathway is active here.
Class: Genetic Information Processing > Replication and repair

Genes:
dnaQ (SDSE_2001): DNA polymerase III subunit epsilon [K02342; EC 2.7.7.7]
dnaE (SDSE_1132): DNA polymerase III DnaE [K02337; EC 2.7.7.7]
polC (SDSE_0255): DNA polymerase III PolC [K03763; EC 2.7.7.7]
dnaX (SDSE_1455): DNA polymerase III subunits gamma and tau [K02343; EC 2.7.7.7]
dnaX (SDSE_0469): dnaX; [K02341; EC 2.7.7.7]
holA (SDSE_1490): DNA polymerase III subunit delta [K02340; EC 2.7.7.7]
dnaN (SDSE_0002): DNA polymerase III subunit beta [K02338; EC 2.7.7.7]
dnaC (SDSE_1427): dnaC; [K02314; EC 5.6.2.3]
dnaB (SDSE_2255): replicative DNA helicase [K02314; EC 5.6.2.3]
dnaG (SDSE_0789): DNA primase [K02316; EC 2.7.7.101]
ssb (SDSE_0153): Single-stranded DNA-binding protein [K03111]
ssb2 (SDSE_1965): Single-stranded DNA-binding protein [K03111]
rnhB (SDSE_1040): ribonuclease HII [K03470; EC 3.1.26.4]
SDSE_1977: ribonuclease HIII [K03471; EC 3.1.26.4]
polA (SDSE_2097): polA; [K02335; EC 2.7.7.7]
ligA (SDSE_0757): DNA ligase [K01972; EC 6.5.1.2]
